Carbon fixation in photosynthetic organisms in Chlamydia trachomatis serovar D (strain D-EC)
Subsystem of Path2Models BMID000000142202, a genome-scale metabolic model of Chlamydia trachomatis serovar D (strain D-EC). It holds 18 reactions and 20 genes.
The model assigns no subsystems; reactions are grouped by the KEGG pathway of their KEGG reaction, so a group may be only a fragment of its pathway. Arrows are two-way because the pipeline did not curate directions.

1. D-fructose-1,6-bisphosphate D-glyceraldehyde-3-phosphate-lyase (glycerone-phosphate-forming) (MNXR2184_i), EC 4.1.2.13
   D-fructofuranose 1,6-bisphosphate(4-) <=> D-glyceraldehyde 3-phosphate + glycerone phosphate  (intracellular)
   Genes: CTDEC_0215 or MetaCyc_GJU4_226_MONOMER

2. D-glyceraldehyde-3-phosphate:NAD+ oxidoreductase (phosphorylating) (MNXR2549_i), EC 1.2.1.12, 1.2.1.13, 1.2.1.59
   H(+) + NADH(2-) + 3-phosphonato-D-glyceroyl phosphate(4-) <=> D-glyceraldehyde 3-phosphate + NAD(+) + phosphate  (intracellular)
   Genes: CTDEC_0505

3. D-glyceraldehyde-3-phosphate aldose-ketose-isomerase (MNXR5115_i), EC 5.3.1.1
   glycerone phosphate <=> D-glyceraldehyde 3-phosphate  (intracellular)
   Genes: CTDEC_0328 or MetaCyc_GJU4_346_MONOMER

4. Sedoheptulose-7-phosphate:D-glyceraldehyde-3-phosphate glycolaldehyde transferase (MNXR56324_i), EC 2.2.1.1
   sedoheptulose 7-phosphate(2-) + D-glyceraldehyde 3-phosphate <=> D-xylulose 5-phosphate(2-) + D-ribose 5-phosphate  (intracellular)
   Genes: CTDEC_0750 or MetaCyc_GJU4_798_MONOMER

5. D-ribose-5-phosphate aldose-ketose-isomerase (MNXR55894_i), EC 5.3.1.20, 5.3.1.6
   D-ribulose 5-phosphate(2-) <=> D-ribose 5-phosphate  (intracellular)
   Genes: CTDEC_0213 or MetaCyc_GJU4_224_MONOMER

6. D-Ribulose-5-phosphate 3-epimerase (MNXR4653_i), EC 5.1.3.1
   D-xylulose 5-phosphate(2-) <=> D-ribulose 5-phosphate(2-)  (intracellular)
   Genes: CTDEC_0121 or MetaCyc_GJU4_125_MONOMER

7. D-Fructose 6-phosphate:D-glyceraldehyde-3-phosphate glycolaldehyde transferase (MNXR35646_i), EC 2.2.1.1
   D-xylulose 5-phosphate(2-) + D-erythrose 4-phosphate(2-) <=> D-glyceraldehyde 3-phosphate + beta-D-fructofuranose 6-phosphate(2-)  (intracellular)
   Genes: CTDEC_0750 or MetaCyc_GJU4_798_MONOMER

8. D-glyceraldehyde-3-phosphate:NADP+ oxidoreductase (phosphorylating) (MNXR2550_i), EC 1.2.1.13, 1.2.1.59
   H(+) + 3-phosphonato-D-glyceroyl phosphate(4-) + NADPH <=> NADP(+) + D-glyceraldehyde 3-phosphate + phosphate  (intracellular)
   Genes: CTDEC_0505 or MetaCyc_GJU4_536_MONOMER

9. (S)-malate:NADP+ oxidoreductase (MNXR3468_i), EC 1.1.1.299, 1.1.1.82
   H(+) + oxaloacetate + NADPH <=> NADP(+) + (S)-malate  (intracellular)
   Genes: CTDEC_0376 or MetaCyc_GJU4_397_MONOMER

10. (S)-malate:NAD+ oxidoreductase (MNXR3464_i), EC 1.1.1.299, 1.1.1.37, 1.1.1.38
   H(+) + NADH(2-) + oxaloacetate <=> NAD(+) + (S)-malate  (intracellular)
   Genes: CTDEC_0376

11. (S)-malate:NAD+ oxidoreductase (decarboxylating) (MNXR3470_i), EC 1.1.1.38, 1.1.1.39, 1.1.1.40, 4.1.1.3
   NAD(+) + (S)-malate <=> NADH(2-) + CO(2) + pyruvate  (intracellular)
   Genes: MetaCyc_GJU4_397_MONOMER

12. ATP:oxaloacetate carboxy-lyase (transphosphorylating;phosphoenolpyruvate-forming) (MNXR4383_i), EC 4.1.1.49
   CO(2) + ADP + phosphoenolpyruvate <=> ATP + oxaloacetate  (intracellular)
   Genes: CTDEC_0710 or MetaCyc_GJU4_751_MONOMER

13. phosphate:oxaloacetate carboxy-lyase (adding phosphate;phosphoenolpyruvate-forming) (MNXR4381_i), EC 4.1.1.31
   H(+) + oxaloacetate + phosphate <=> CO(2) + H2O + phosphoenolpyruvate  (intracellular)
   Genes: CTDEC_0710

14. (S)-Malate:NADP+ oxidoreductase(oxaloacetate-decarboxylating) (MNXR3471_i), EC 1.1.1.38, 1.1.1.39, 1.1.1.40, 4.1.1.3
   CO(2) + pyruvate + NADPH <=> NADP(+) + (S)-malate  (intracellular)
   Genes: MetaCyc_GJU4_397_MONOMER

15. L-Aspartate:2-oxoglutarate aminotransferase (MNXR32641_i), EC 2.6.1.1
   oxaloacetate + L-glutamate <=> 2-oxoglutarate + L-aspartate(1-)  (intracellular)
   Genes: MetaCyc_GJU4_672_MONOMER

16. D-Fructose-1,6-bisphosphate 1-phosphohydrolase (MNXR39683_i), EC 3.1.3.11
   H2O + D-fructofuranose 1,6-bisphosphate(4-) <=> beta-D-fructofuranose 6-phosphate(2-) + phosphate  (intracellular)
   Genes: CTDEC_0205

17. Sedoheptulose 1,7-bisphosphate D-glyceraldehyde-3-phosphate-lyase (MNXR2186_i), EC 4.1.2.-, 4.1.2.13
   D-erythrose 4-phosphate(2-) + glycerone phosphate <=> sedoheptulose 1,7-bisphosphate(4-)  (intracellular)
   Genes: CTDEC_0215

18. ATP:3-phospho-D-glycerate 1-phosphotransferase (MNXR4189_i), EC 2.7.2.3
   3-phosphonato-D-glyceroyl phosphate(4-) + ADP <=> 3-phospho-D-glycerate + ATP  (intracellular)
   Genes: CTDEC_0693 or MetaCyc_GJU4_733_MONOMER

Genes: CTDEC_0215, MetaCyc_GJU4_226_MONOMER, CTDEC_0505, CTDEC_0328, MetaCyc_GJU4_346_MONOMER, CTDEC_0693, MetaCyc_GJU4_733_MONOMER, CTDEC_0376, CTDEC_0750, MetaCyc_GJU4_798_MONOMER, CTDEC_0213, MetaCyc_GJU4_224_MONOMER, CTDEC_0121, MetaCyc_GJU4_125_MONOMER, MetaCyc_GJU4_536_MONOMER, CTDEC_0710, MetaCyc_GJU4_751_MONOMER, CTDEC_0205, MetaCyc_GJU4_397_MONOMER, MetaCyc_GJU4_672_MONOMER